Porphyrin and chlorophyll metabolism in Flavonifractor plautii
Subsystem of KBase model GCF_001688625.2, a genome-scale metabolic model of Flavonifractor plautii. It holds 33 reactions and 24 genes.
The model file names no subsystems; reactions are grouped by the subsystem or pathway that their identifiers have in BiGG, VMH, KEGG or MetaCyc, so a group may be only a fragment of its pathway.

- S-Adenosyl-L-methionine + Precorrin 2 ⇌ S-Adenosyl-homocysteine + H+ + Precorrin 3A in the cytosol. S-Adenosyl-L-methionine:precorrin-4 C20-methyltransferase (EC 2.1.1.130), encoded by A4U99_RS04260.
- S-Adenosyl-L-methionine + Cobalt-precorrin 4 ⇌ S-Adenosyl-homocysteine + H+ + Cobalt-precorrin 5 in the cytosol. cobalt-precorrin-4 methyltransferase (EC 2.1.1.133), encoded by A4U99_RS04160.
- S-Adenosyl-L-methionine + Precorrin 4 ⇌ S-Adenosyl-homocysteine + H+ + Precorrin 5 in the cytosol. S-adenosyl-L-methionine:precorrin-4 C11 methyltransferase (EC 2.1.1.133), encoded by A4U99_RS04160.
- S-Adenosyl-L-methionine + Precorrin 3B ⇌ S-Adenosyl-homocysteine + 2 H+ + Precorrin 4 in the cytosol. S-Adenosyl-L-methionine:precorrin-3B C17-methyltransferase (EC 2.1.1.131), encoded by A4U99_RS04170.
- S-Adenosyl-L-methionine + Cobalt-precorrin 3 ⇌ S-Adenosyl-homocysteine + Cobalt-precorrin 4 in the cytosol. precorrin-3B C17-methyltransferase (EC 2.1.1.131), encoded by A4U99_RS04170.
- ATP + H+ + Cob(I)yrinate diamide ⇌ Triphosphate + Adenosyl cobyrinate diamide in the cytosol. ATP:cob(I)yrinic acid-a,c-diamide Cobeta-adenosyltransferase (EC 2.5.1.17), encoded by A4U99_RS04095.
- ATP + H+ + Cobinamide ⇌ Triphosphate + Adenosyl cobinamide in the cytosol. ATP:cobinamide Cobeta-adenosyltransferase (EC 2.5.1.17), encoded by A4U99_RS04095.
- ATP + Adenosyl cobinamide ⇌ ADP + H+ + Adenosyl cobinamide phosphate in the cytosol. Adenosyl cobinamide kinase (EC 2.7.1.156), encoded by A4U99_RS04195.
- ATP + (R)-1-Aminopropan-2-yl phosphate + Adenosylcobyric acid ⇌ ADP + Phosphate + H+ + Adenosyl cobinamide phosphate in the cytosol. adenosylcobyric acid:(R)-1-aminopropan-2-yl phosphate ligase (EC 6.3.1.10), encoded by A4U99_RS04215.
- GTP + Adenosyl cobinamide phosphate ⇌ PPi + H+ + Adenosylcobinamide-GDP in the cytosol. Adenosyl cobinamide phosphate guanyltransferase (EC 2.7.7.62), encoded by A4U99_RS04195.
- alpha-Ribazole + Adenosylcobinamide-GDP ⇌ H+ + GMP + Calomide in the cytosol. Adenosylcobalamin 5'-phosphate synthase (EC 2.7.8.26), encoded by A4U99_RS04200.
- GTP + Adenosyl cobinamide ⇌ GDP + H+ + Adenosyl cobinamide phosphate in the cytosol. rxn04413 (EC 2.7.1.156), encoded by A4U99_RS04195.
- ATP + 1-Aminopropan-2-ol + Adenosylcobyric acid ⇌ ADP + Phosphate + H+ + Adenosyl cobinamide in the cytosol. adenosylcobyric acid:(R)-1-aminopropan-2-ol ligase (ADP-forming) (EC 6.3.1.10), encoded by A4U99_RS04215.
- 4 H2O + 4 ATP + 4 L-Glutamine + Adenosyl cobyrinate diamide ⇌ 4 ADP + 4 Phosphate + 4 L-Glutamate + 4 H+ + Adenosylcobyric acid in the cytosol. adenosylcobyric acid synthase (glutamine-hydrolysing) (EC 6.3.5.10), encoded by A4U99_RS04225.
- ATP + L-Glutamate + tRNA-Glu → PPi + AMP + H+ + L-Glutamyl-tRNA-Glu in the cytosol. L-Glutamate:tRNA(Glu) ligase (AMP-forming) (EC 6.1.1.17, 6.1.1.24), encoded by A4U99_RS10495.
- NADPH + H+ + L-Glutamyl-tRNA-Glu ⇌ NADP + L-Glutamate1-semialdehyde + tRNA-Glu in the cytosol. L-glutamate-semialdehyde: NADP+ oxidoreductase(L-glutamyl-tRNA(Glu)-forming) (EC 1.2.1.70), encoded by A4U99_RS04265.
- 5-Aminolevulinate ⇌ L-Glutamate1-semialdehyde in the cytosol. (S)-4-Amino-5-oxopentanoate 4,5-aminomutase (EC 5.4.3.8), encoded by A4U99_RS04285.
- 2 5-Aminolevulinate → 2 H2O + H+ + Porphobilinogen in the cytosol. 5-aminolevulinate hydro-lyase (adding 5-aminolevulinate and cyclizing; porphobilinogen-forming) (EC 4.2.1.24), encoded by A4U99_RS04280.
- H2O + 4 Porphobilinogen → 4 NH3 + Hydroxymethylbilane in the cytosol. porphobilinogen:(4-[2-carboxyethyl]-3-[carboxymethyl]pyrrol-2-yl)methyltransferase (hydrolysing) (EC 2.5.1.61, 4.3.1.8), encoded by A4U99_RS04270.
- Hydroxymethylbilane ⇌ H2O + UroporphyrinogenIII in the cytosol. Hydroxymethylbilane hydro-lyase(cyclizing) (EC 4.2.1.75), encoded by A4U99_RS04275.
- 4 H+ + UroporphyrinogenIII → 4 CO2 + CoproporphyrinogenIII in the cytosol. Uroporphyrinogen-III carboxy-lyase (EC 4.1.1.37), no gene assigned.
- O2 + 2 H+ + CoproporphyrinogenIII ⇌ 2 H2O + 2 CO2 + ProtoporphyrinogenIX in the cytosol. Coproporphyrinogen:oxygen oxidoreductase(decarboxylating) (EC 1.3.3.3), encoded by A4U99_RS05270.
- 3 O2 + 2 ProtoporphyrinogenIX → 6 H2O + 2 Protoporphyrin in the cytosol. Protoporphyrinogen-IX:oxygen oxidoreductase (EC 1.3.3.4), no gene assigned.
- Protoporphyrin + Fe2+ → Heme + 2 H+ in the cytosol. protoheme ferro-lyase (protoporphyrin-forming) (EC 4.99.1.1), no gene assigned.
- H+ + L-Threonine phosphate → CO2 + (R)-1-Aminopropan-2-yl phosphate in the cytosol. L-threonine-O-3-phosphate carboxy-lyase (EC 4.1.1.81), encoded by A4U99_RS04220.
- 2 H+ + Cobalt-precorrin 8 ⇌ Cobyrinate in the cytosol. precorrin-8X methylmutase (EC 5.4.1.2, 5.4.99.60), encoded by A4U99_RS04230.
- NAD + H+ + 2 Cbl ⇌ NADH + 2 Vitamin B12r in the cytosol. cob(I)alamin:NAD+ oxidoreductase (EC 1.16.1.4), encoded by A4U99_RS13565 and A4U99_RS10930.
- Nicotinate ribonucleotide + Dimethylbenzimidazole ⇌ H+ + Niacin + alpha-Ribazole 5'-phosphate in the cytosol. Nicotinate-nucleotide:dimethylbenzimidazole phospho-D-ribosyltransferase (EC 2.4.2.21), encoded by A4U99_RS04190.
- H2O + alpha-Ribazole 5'-phosphate → Phosphate + alpha-Ribazole in the cytosol. alpha-ribazole 5-phosphate phosphatase (EC 3.1.3.73), encoded by A4U99_RS10335 and A4U99_RS10340 and A4U99_RS04210.
- 2 H+ + Siroheme ⇌ Sirohydrochlorin + Fe2+ in the cytosol. S-Adenosyl-L-methionine:uroporphyrin-III C-methyltransferase (EC 4.99.1.4), encoded by A4U99_RS04235.
- Co2+ + Sirohydrochlorin ⇌ 2 H+ + Cobalt-precorrin 2 in the cytosol. sirohydrochlorin cobalt-lyase (EC 4.99.1.3), encoded by A4U99_RS04235.
- 3 H+ + Precorrin 8 ⇌ Hydrogenobyrinate in the cytosol. Precorrin 8X 11,12-methylmutase (EC 5.4.1.2, 5.4.99.61), encoded by A4U99_RS04230.
- NAD + Precorrin 2 → NADH + 2 H+ + Sirohydrochlorin in the cytosol. S-Adenosyl-L-methionine:uroporphyrin-III C-methyltransferase (EC 1.3.1.76), no gene assigned.

Genes: A4U99_RS04160, A4U99_RS04215, A4U99_RS04260, A4U99_RS04270, A4U99_RS04275, A4U99_RS04095, A4U99_RS10495, A4U99_RS04280, A4U99_RS04220, A4U99_RS04195, A4U99_RS04285, A4U99_RS04225, A4U99_RS04230, A4U99_RS13565, A4U99_RS10930, A4U99_RS04235, A4U99_RS10335, A4U99_RS10340, A4U99_RS04210, A4U99_RS05270, A4U99_RS04200, A4U99_RS04170, A4U99_RS04190, A4U99_RS04265